The Consensus Genome-Scale Metabolic Model of Yeast (hongzhonglu/digital_cell_course): Galactose metabolism
Organism: Saccharomyces cerevisiae S288C
5 reactions and 2 genes.

1. UTP-glucose-1-phosphate uridylyltransferase, EC 2.7.7.9
   D-glucose 1-phosphate + H+ + UTP <=> diphosphate + UDP-D-glucose  (cytoplasm)
   Genes: YHL012W or UGP1
   Evidence: PMID 7588797
   Note: MetaNetX ID curated (PR #220)

2. ATP:D-tagatose 6-phosphotransferase, EC 2.7.1.101
   ATP + D-tagatose => ADP + H+ + D-tagatofuranose 6-phosphate  (cytoplasm)
   Note: added after the Biolog update (PR #149); seed:rxn02094;D-tagatose_C Source

3. D-tagatose 6-phosphate 4-epimerase
   D-tagatofuranose 6-phosphate <=> D-fructose 6-phosphate  (cytoplasm)
   Note: added after the Biolog update (PR #149); D-tagatose_C Source

4. a-galactosidase (stachyose), EC 3.2.1.22
   H2O + stachyose => D-galactose + raffinose  (cytoplasm)
   Note: metabolites observed in metabolomics data (PR #156)

5. stachyose synthase, EC 2.4.1.-
   sucrose + stachyose => 2 raffinose  (cytoplasm)
   Note: metabolites observed in metabolomics data (PR #156)